# Metabolic pathways - Pontibacillus chungwhensis (part 1 of 7)
KEGG pathway pchu01100
Organism: Pontibacillus chungwhensis (Prokaryotes > Bacteria > Bacilli > Pontibacillus)
The steps and any description are KEGG's general ones. This genome's genes are matched to them by orthology.
Class: Pathway map

Fatty acid biosynthesis, elongation (module M00083, complete in this genome):
(1) Acetyl-[acyl-carrier protein] + Malonyl-[acyl-carrier protein] <=> Acetoacetyl-[acp]. Acetyl-[acyl-carrier protein] + Malonyl-[acyl-carrier protein] <=> Acetoacetyl-[acp] + CO2 + Acyl-carrier protein (R04355, EC 2.3.1.179). Catalysed by 3-oxoacyl-[acyl-carrier-protein] synthase II: fabF (QNI29_04975).
(2) Acetoacetyl-[acp] <=> (3R)-3-Hydroxybutanoyl-[acyl-carrier protein]. (3R)-3-Hydroxybutanoyl-[acyl-carrier protein] + NADP+ <=> Acetoacetyl-[acp] + NADPH + H+ (R04533, EC 1.1.1.100). Catalysed by 3-oxoacyl-[acyl-carrier protein] reductase: fabG (QNI29_01340), QNI29_04760, QNI29_05445, fabG (QNI29_09800), QNI29_10310, QNI29_15935.
(3) (3R)-3-Hydroxybutanoyl-[acyl-carrier protein] <=> But-2-enoyl-[acyl-carrier protein]. (3R)-3-Hydroxybutanoyl-[acyl-carrier protein] <=> But-2-enoyl-[acyl-carrier protein] + H2O (R04428, EC 4.2.1.59). Catalysed by 3-hydroxyacyl-[acyl-carrier-protein] dehydratase: fabZ (QNI29_19340).
(4) But-2-enoyl-[acyl-carrier protein] <=> Butyryl-[acp]. Butyryl-[acp] + NAD+ <=> But-2-enoyl-[acyl-carrier protein] + NADH + H+ (R04429, EC 1.3.1.9). Catalysed by enoyl-[acyl-carrier protein] reductase I: fabI (QNI29_05145), fabI (QNI29_16520); enoyl-[acyl-carrier protein] reductase II: QNI29_13000. Alternatively: Butyryl-[acp] + NADP+ <=> But-2-enoyl-[acyl-carrier protein] + NADPH + H+ (R04430, EC 1.3.1.10). Catalysed by enoyl-[acyl-carrier protein] reductase I: fabI.
(5) Butyryl-[acp] + Malonyl-[acyl-carrier protein] <=> 3-Oxohexanoyl-[acp]. Butyryl-[acp] + Malonyl-[acyl-carrier protein] <=> 3-Oxohexanoyl-[acp] + CO2 + Acyl-carrier protein (R04952, EC 2.3.1.179). Catalysed by 3-oxoacyl-[acyl-carrier-protein] synthase II: fabF.
(6) 3-Oxohexanoyl-[acp] <=> (3R)-3-Hydroxyhexanoyl-[acyl-carrier protein]. (3R)-3-Hydroxyhexanoyl-[acyl-carrier protein] + NADP+ <=> 3-Oxohexanoyl-[acp] + NADPH + H+ (R04953, EC 1.1.1.100). Catalysed by 3-oxoacyl-[acyl-carrier protein] reductase: fabG, QNI29_04760, QNI29_05445, QNI29_10310, QNI29_15935.
(7) (3R)-3-Hydroxyhexanoyl-[acyl-carrier protein] <=> trans-Hex-2-enoyl-[acp]. (3R)-3-Hydroxyhexanoyl-[acyl-carrier protein] <=> trans-Hex-2-enoyl-[acp] + H2O (R04954, EC 4.2.1.59). Catalysed by 3-hydroxyacyl-[acyl-carrier-protein] dehydratase: fabZ.
(8) trans-Hex-2-enoyl-[acp] <=> Hexanoyl-[acp]. Hexanoyl-[acp] + NAD+ <=> trans-Hex-2-enoyl-[acp] + NADH + H+ (R04955, EC 1.3.1.9). Catalysed by enoyl-[acyl-carrier protein] reductase I: fabI; enoyl-[acyl-carrier protein] reductase II: QNI29_13000. Alternatively: Hexanoyl-[acp] + NADP+ <=> trans-Hex-2-enoyl-[acp] + NADPH + H+ (R04956, EC 1.3.1.10). Catalysed by enoyl-[acyl-carrier protein] reductase I: fabI.
(9) Hexanoyl-[acp] + Malonyl-[acyl-carrier protein] <=> 3-Oxooctanoyl-[acp]. Hexanoyl-[acp] + Malonyl-[acyl-carrier protein] <=> 3-Oxooctanoyl-[acp] + CO2 + Acyl-carrier protein (R04957, EC 2.3.1.179). Catalysed by 3-oxoacyl-[acyl-carrier-protein] synthase II: fabF.
(10) 3-Oxooctanoyl-[acp] <=> (3R)-3-Hydroxyoctanoyl-[acyl-carrier protein]. (3R)-3-Hydroxyoctanoyl-[acyl-carrier protein] + NADP+ <=> 3-Oxooctanoyl-[acp] + NADPH + H+ (R04536, EC 1.1.1.100). Catalysed by 3-oxoacyl-[acyl-carrier protein] reductase: fabG, QNI29_04760, QNI29_05445, QNI29_10310, QNI29_15935.
(11) (3R)-3-Hydroxyoctanoyl-[acyl-carrier protein] <=> trans-Oct-2-enoyl-[acp]. (3R)-3-Hydroxyoctanoyl-[acyl-carrier protein] <=> trans-Oct-2-enoyl-[acp] + H2O (R04537, EC 4.2.1.59). Catalysed by 3-hydroxyacyl-[acyl-carrier-protein] dehydratase: fabZ.
(12) trans-Oct-2-enoyl-[acp] <=> Octanoyl-[acp]. Octanoyl-[acp] + NAD+ <=> trans-Oct-2-enoyl-[acp] + NADH + H+ (R04958, EC 1.3.1.9). Catalysed by enoyl-[acyl-carrier protein] reductase I: fabI; enoyl-[acyl-carrier protein] reductase II: QNI29_13000. Alternatively: Octanoyl-[acp] + NADP+ <=> trans-Oct-2-enoyl-[acp] + NADPH + H+ (R04959, EC 1.3.1.10). Catalysed by enoyl-[acyl-carrier protein] reductase I: fabI.
(13) Octanoyl-[acp] + Malonyl-[acyl-carrier protein] <=> 3-Oxodecanoyl-[acp]. Octanoyl-[acp] + Malonyl-[acyl-carrier protein] <=> 3-Oxodecanoyl-[acp] + CO2 + Acyl-carrier protein (R04960, EC 2.3.1.179). Catalysed by 3-oxoacyl-[acyl-carrier-protein] synthase II: fabF.
(14) 3-Oxodecanoyl-[acp] <=> (3R)-3-Hydroxydecanoyl-[acyl-carrier protein]. (3R)-3-Hydroxydecanoyl-[acyl-carrier protein] + NADP+ <=> 3-Oxodecanoyl-[acp] + NADPH (R04534, EC 1.1.1.100). Catalysed by 3-oxoacyl-[acyl-carrier protein] reductase: fabG, QNI29_04760, QNI29_05445, QNI29_10310, QNI29_15935.
(15) (3R)-3-Hydroxydecanoyl-[acyl-carrier protein] <=> trans-Dec-2-enoyl-[acp]. (3R)-3-Hydroxydecanoyl-[acyl-carrier protein] <=> trans-Dec-2-enoyl-[acp] + H2O (R04535, EC 4.2.1.59). Catalysed by 3-hydroxyacyl-[acyl-carrier-protein] dehydratase: fabZ.
(16) trans-Dec-2-enoyl-[acp] <=> Decanoyl-[acp]. Decanoyl-[acp] + NAD+ <=> trans-Dec-2-enoyl-[acp] + NADH + H+ (R04961, EC 1.3.1.9). Catalysed by enoyl-[acyl-carrier protein] reductase I: fabI; enoyl-[acyl-carrier protein] reductase II: QNI29_13000. Alternatively: Decanoyl-[acp] + NADP+ <=> trans-Dec-2-enoyl-[acp] + NADPH + H+ (R04962, EC 1.3.1.10). Catalysed by enoyl-[acyl-carrier protein] reductase I: fabI.
(17) Decanoyl-[acp] + Malonyl-[acyl-carrier protein] <=> 3-Oxododecanoyl-[acp]. Decanoyl-[acp] + Malonyl-[acyl-carrier protein] <=> 3-Oxododecanoyl-[acp] + CO2 + Acyl-carrier protein (R04963, EC 2.3.1.179). Catalysed by 3-oxoacyl-[acyl-carrier-protein] synthase II: fabF.
(18) 3-Oxododecanoyl-[acp] <=> (3R)-3-Hydroxydodecanoyl-[acyl-carrier protein]. (3R)-3-Hydroxydodecanoyl-[acyl-carrier protein] + NADP+ <=> 3-Oxododecanoyl-[acp] + NADPH + H+ (R04964, EC 1.1.1.100). Catalysed by 3-oxoacyl-[acyl-carrier protein] reductase: fabG, QNI29_04760, QNI29_05445, QNI29_10310, QNI29_15935.
(19) (3R)-3-Hydroxydodecanoyl-[acyl-carrier protein] <=> trans-Dodec-2-enoyl-[acp]. (3R)-3-Hydroxydodecanoyl-[acyl-carrier protein] <=> trans-Dodec-2-enoyl-[acp] + H2O (R04965, EC 4.2.1.59). Catalysed by 3-hydroxyacyl-[acyl-carrier-protein] dehydratase: fabZ.
(20) trans-Dodec-2-enoyl-[acp] <=> Dodecanoyl-[acyl-carrier protein]. Dodecanoyl-[acyl-carrier protein] + NAD+ <=> trans-Dodec-2-enoyl-[acp] + NADH + H+ (R04724, EC 1.3.1.9). Catalysed by enoyl-[acyl-carrier protein] reductase I: fabI; enoyl-[acyl-carrier protein] reductase II: QNI29_13000. Alternatively: Dodecanoyl-[acyl-carrier protein] + NADP+ <=> trans-Dodec-2-enoyl-[acp] + NADPH + H+ (R04725, EC 1.3.1.10). Catalysed by enoyl-[acyl-carrier protein] reductase I: fabI.
(21) Dodecanoyl-[acyl-carrier protein] + Malonyl-[acyl-carrier protein] <=> 3-Oxotetradecanoyl-[acp]. Dodecanoyl-[acyl-carrier protein] + Malonyl-[acyl-carrier protein] <=> 3-Oxotetradecanoyl-[acp] + CO2 + Acyl-carrier protein (R04726, EC 2.3.1.179). Catalysed by 3-oxoacyl-[acyl-carrier-protein] synthase II: fabF.
(22) 3-Oxotetradecanoyl-[acp] <=> (3R)-3-Hydroxytetradecanoyl-[acyl-carrier protein]. (3R)-3-Hydroxytetradecanoyl-[acyl-carrier protein] + NADP+ <=> 3-Oxotetradecanoyl-[acp] + NADPH + H+ (R04566, EC 1.1.1.100). Catalysed by 3-oxoacyl-[acyl-carrier protein] reductase: fabG, QNI29_04760, QNI29_05445, QNI29_10310, QNI29_15935.
(23) (3R)-3-Hydroxytetradecanoyl-[acyl-carrier protein] <=> trans-Tetradec-2-enoyl-[acp]. (3R)-3-Hydroxytetradecanoyl-[acyl-carrier protein] <=> trans-Tetradec-2-enoyl-[acp] + H2O (R04568, EC 4.2.1.59). Catalysed by 3-hydroxyacyl-[acyl-carrier-protein] dehydratase: fabZ.
(24) trans-Tetradec-2-enoyl-[acp] <=> Tetradecanoyl-[acp]. Tetradecanoyl-[acp] + NAD+ <=> trans-Tetradec-2-enoyl-[acp] + NADH + H+ (R04966, EC 1.3.1.9). Catalysed by enoyl-[acyl-carrier protein] reductase I: fabI; enoyl-[acyl-carrier protein] reductase II: QNI29_13000. Alternatively: Tetradecanoyl-[acp] + NADP+ <=> trans-Tetradec-2-enoyl-[acp] + NADPH + H+ (R04967, EC 1.3.1.10). Catalysed by enoyl-[acyl-carrier protein] reductase I: fabI.
(25) Tetradecanoyl-[acp] + Malonyl-[acyl-carrier protein] <=> 3-Oxohexadecanoyl-[acp]. Tetradecanoyl-[acp] + Malonyl-[acyl-carrier protein] <=> 3-Oxohexadecanoyl-[acp] + CO2 + Acyl-carrier protein (R04968, EC 2.3.1.179). Catalysed by 3-oxoacyl-[acyl-carrier-protein] synthase II: fabF.
(26) 3-Oxohexadecanoyl-[acp] <=> (3R)-3-Hydroxypalmitoyl-[acyl-carrier protein]. (3R)-3-Hydroxypalmitoyl-[acyl-carrier protein] + NADP+ <=> 3-Oxohexadecanoyl-[acp] + NADPH + H+ (R04543, EC 1.1.1.100). Catalysed by 3-oxoacyl-[acyl-carrier protein] reductase: fabG, QNI29_04760, QNI29_05445, QNI29_10310, QNI29_15935.
(27) (3R)-3-Hydroxypalmitoyl-[acyl-carrier protein] <=> trans-Hexadec-2-enoyl-[acp]. (3R)-3-Hydroxypalmitoyl-[acyl-carrier protein] <=> trans-Hexadec-2-enoyl-[acp] + H2O (R04544, EC 4.2.1.59). Catalysed by 3-hydroxyacyl-[acyl-carrier-protein] dehydratase: fabZ.
(28) trans-Hexadec-2-enoyl-[acp] <=> Hexadecanoyl-[acp]. Hexadecanoyl-[acp] + NAD+ <=> trans-Hexadec-2-enoyl-[acp] + NADH + H+ (R04969, EC 1.3.1.9). Catalysed by enoyl-[acyl-carrier protein] reductase I: fabI; enoyl-[acyl-carrier protein] reductase II: QNI29_13000. Alternatively: Hexadecanoyl-[acp] + NADP+ <=> trans-Hexadec-2-enoyl-[acp] + NADPH + H+ (R04970, EC 1.3.1.10). Catalysed by enoyl-[acyl-carrier protein] reductase I: fabI.

beta-Oxidation (module M00087, complete in this genome):
(1) Palmitoyl-CoA <=> trans-Hexadec-2-enoyl-CoA. Palmitoyl-CoA + FAD <=> trans-Hexadec-2-enoyl-CoA + FADH2 (R01279, EC 1.3.8.7). Catalysed by acyl-CoA dehydrogenase: QNI29_12690.
(2) trans-Hexadec-2-enoyl-CoA <=> (S)-3-Hydroxyhexadecanoyl-CoA. (S)-3-Hydroxyhexadecanoyl-CoA <=> trans-Hexadec-2-enoyl-CoA + H2O (R04738, EC 4.2.1.17). Catalysed by enoyl-CoA hydratase: QNI29_13970; enoyl-CoA hydratase: QNI29_15590.
(3) (S)-3-Hydroxyhexadecanoyl-CoA <=> 3-Oxopalmitoyl-CoA. (S)-3-Hydroxyhexadecanoyl-CoA + NAD+ <=> 3-Oxopalmitoyl-CoA + NADH + H+ (R04737, EC 1.1.1.35). Catalysed by 3-hydroxyacyl-CoA dehydrogenase: QNI29_17155.
(4) 3-Oxopalmitoyl-CoA <=> Tetradecanoyl-CoA + Acetyl-CoA. Tetradecanoyl-CoA + Acetyl-CoA <=> CoA + 3-Oxopalmitoyl-CoA (R03991, EC 2.3.1.16). Catalysed by acetyl-CoA acyltransferase: QNI29_17150.
(5) Tetradecanoyl-CoA <=> trans-Tetradec-2-enoyl-CoA. Tetradecanoyl-CoA + FAD <=> trans-Tetradec-2-enoyl-CoA + FADH2 (R03990, EC 1.3.8.7). Catalysed by acyl-CoA dehydrogenase: QNI29_12690.
(6) trans-Tetradec-2-enoyl-CoA <=> (S)-3-Hydroxytetradecanoyl-CoA. (S)-3-Hydroxytetradecanoyl-CoA <=> trans-Tetradec-2-enoyl-CoA + H2O (R04740, EC 4.2.1.17). Catalysed by enoyl-CoA hydratase: QNI29_13970; enoyl-CoA hydratase: QNI29_15590.
(7) (S)-3-Hydroxytetradecanoyl-CoA <=> 3-Oxotetradecanoyl-CoA. (S)-3-Hydroxytetradecanoyl-CoA + NAD+ <=> 3-Oxotetradecanoyl-CoA + NADH (R04739, EC 1.1.1.35). Catalysed by 3-hydroxyacyl-CoA dehydrogenase: QNI29_17155.
(8) 3-Oxotetradecanoyl-CoA <=> Lauroyl-CoA + Acetyl-CoA. Lauroyl-CoA + Acetyl-CoA <=> CoA + 3-Oxotetradecanoyl-CoA (R03858, EC 2.3.1.16). Catalysed by acetyl-CoA acyltransferase: QNI29_17150.
(9) Lauroyl-CoA <=> 2-trans-Dodecenoyl-CoA. Lauroyl-CoA + FAD <=> 2-trans-Dodecenoyl-CoA + FADH2 (R03857, EC 1.3.8.7). Catalysed by acyl-CoA dehydrogenase: QNI29_12690.
(10) 2-trans-Dodecenoyl-CoA <=> (S)-3-Hydroxydodecanoyl-CoA. (S)-3-Hydroxydodecanoyl-CoA <=> 2-trans-Dodecenoyl-CoA + H2O (R04170, EC 4.2.1.17). Catalysed by enoyl-CoA hydratase: QNI29_13970; enoyl-CoA hydratase: QNI29_15590.
(11) (S)-3-Hydroxydodecanoyl-CoA <=> 3-Oxododecanoyl-CoA. (S)-3-Hydroxydodecanoyl-CoA + NAD+ <=> 3-Oxododecanoyl-CoA + NADH + H+ (R04741, EC 1.1.1.35). Catalysed by 3-hydroxyacyl-CoA dehydrogenase: QNI29_17155.
(12) 3-Oxododecanoyl-CoA <=> Decanoyl-CoA + Acetyl-CoA. Decanoyl-CoA + Acetyl-CoA <=> CoA + 3-Oxododecanoyl-CoA (R04742, EC 2.3.1.16). Catalysed by acetyl-CoA acyltransferase: QNI29_17150.
(13) Decanoyl-CoA <=> trans-Dec-2-enoyl-CoA. Decanoyl-CoA + FAD <=> trans-Dec-2-enoyl-CoA + FADH2 (R04754, EC 1.3.8.7). Catalysed by acyl-CoA dehydrogenase: QNI29_12690.
(14) trans-Dec-2-enoyl-CoA <=> (S)-Hydroxydecanoyl-CoA. (S)-Hydroxydecanoyl-CoA <=> trans-Dec-2-enoyl-CoA + H2O (R04744, EC 4.2.1.17). Catalysed by enoyl-CoA hydratase: QNI29_13970; enoyl-CoA hydratase: QNI29_15590.
(15) (S)-Hydroxydecanoyl-CoA <=> 3-Oxodecanoyl-CoA. (S)-Hydroxydecanoyl-CoA + NAD+ <=> 3-Oxodecanoyl-CoA + NADH + H+ (R04743, EC 1.1.1.35). Catalysed by 3-hydroxyacyl-CoA dehydrogenase: QNI29_17155.
(16) 3-Oxodecanoyl-CoA <=> Octanoyl-CoA + Acetyl-CoA. Octanoyl-CoA + Acetyl-CoA <=> CoA + 3-Oxodecanoyl-CoA (R03778, EC 2.3.1.16). Catalysed by acetyl-CoA acyltransferase: QNI29_17150.
(17) Octanoyl-CoA <=> trans-Oct-2-enoyl-CoA. Octanoyl-CoA + FAD <=> trans-Oct-2-enoyl-CoA + FADH2 (R03777, EC 1.3.8.7). Catalysed by acyl-CoA dehydrogenase: QNI29_12690.
(18) trans-Oct-2-enoyl-CoA <=> (S)-3-Hydroxyoctanoyl-CoA. (S)-3-Hydroxyoctanoyl-CoA <=> trans-Oct-2-enoyl-CoA + H2O (R04746, EC 4.2.1.17). Catalysed by enoyl-CoA hydratase: QNI29_13970; enoyl-CoA hydratase: QNI29_15590.
(19) (S)-3-Hydroxyoctanoyl-CoA <=> 3-Oxooctanoyl-CoA. (S)-3-Hydroxyoctanoyl-CoA + NAD+ <=> 3-Oxooctanoyl-CoA + NADH + H+ (R04745, EC 1.1.1.35). Catalysed by 3-hydroxyacyl-CoA dehydrogenase: QNI29_17155.
(20) 3-Oxooctanoyl-CoA <=> Hexanoyl-CoA + Acetyl-CoA. Hexanoyl-CoA + Acetyl-CoA <=> CoA + 3-Oxooctanoyl-CoA (R04747, EC 2.3.1.16). Catalysed by acetyl-CoA acyltransferase: QNI29_17150.
(21) Hexanoyl-CoA <=> trans-Hex-2-enoyl-CoA. Hexanoyl-CoA + FAD <=> trans-Hex-2-enoyl-CoA + FADH2 (R04751, EC 1.3.8.1, 1.3.8.7). Catalysed by butyryl-CoA dehydrogenase: QNI29_19625; acyl-CoA dehydrogenase: QNI29_12690.
(22) trans-Hex-2-enoyl-CoA <=> (S)-Hydroxyhexanoyl-CoA. (S)-Hydroxyhexanoyl-CoA <=> trans-Hex-2-enoyl-CoA + H2O (R04749, EC 4.2.1.17). Catalysed by enoyl-CoA hydratase: QNI29_13970.
(23) (S)-Hydroxyhexanoyl-CoA <=> 3-Oxohexanoyl-CoA. (S)-Hydroxyhexanoyl-CoA + NAD+ <=> 3-Oxohexanoyl-CoA + NADH + H+ (R04748, EC 1.1.1.35). Catalysed by 3-hydroxyacyl-CoA dehydrogenase: QNI29_17155.
(24) 3-Oxohexanoyl-CoA <=> Butanoyl-CoA + Acetyl-CoA. Acetyl-CoA + Butanoyl-CoA <=> CoA + 3-Oxohexanoyl-CoA (R01177, EC 2.3.1.16, 2.3.1.9). Catalysed by acetyl-CoA C-acetyltransferase: QNI29_04240, QNI29_19640; acetyl-CoA acyltransferase: QNI29_17150.
(25) Butanoyl-CoA <=> Crotonoyl-CoA. Butanoyl-CoA + FAD <=> FADH2 + Crotonoyl-CoA (R01175, EC 1.3.8.1, 1.3.8.7). Catalysed by butyryl-CoA dehydrogenase: QNI29_19625; acyl-CoA dehydrogenase: QNI29_12690.
(26) Crotonoyl-CoA <=> (S)-3-Hydroxybutanoyl-CoA. (S)-3-Hydroxybutanoyl-CoA <=> Crotonoyl-CoA + H2O (R03026, EC 4.2.1.150, 4.2.1.17). Catalysed by enoyl-CoA hydratase: QNI29_13970; short-chain-enoyl-CoA hydratase: QNI29_10680; enoyl-CoA hydratase: QNI29_15590.
(27) (S)-3-Hydroxybutanoyl-CoA <=> Acetoacetyl-CoA. (S)-3-Hydroxybutanoyl-CoA + NAD+ <=> Acetoacetyl-CoA + NADH + H+ (R01975, EC 1.1.1.35). Catalysed by 3-hydroxyacyl-CoA dehydrogenase: QNI29_17155.
(28) Acetoacetyl-CoA <=> Acetyl-CoA. 2 Acetyl-CoA <=> CoA + Acetoacetyl-CoA (R00238, EC 2.3.1.16, 2.3.1.9). Catalysed by acetyl-CoA C-acetyltransferase: QNI29_04240, QNI29_19640; acetyl-CoA acyltransferase: QNI29_17150.

Citrate cycle (TCA cycle, Krebs cycle) (module M00009, complete in this genome):
(1) Acetyl-CoA + Oxaloacetate <=> Citrate. Citrate + CoA <=> Acetyl-CoA + H2O + Oxaloacetate (R00351, EC 2.3.3.5). Catalysed by 2-methylcitrate synthase: citZ (QNI29_15810).
(2) Citrate <=> Isocitrate. Citrate <=> cis-Aconitate + H2O (R01325, EC 4.2.1.3). Catalysed by aconitate hydratase A / 2-methylisocitrate dehydratase: acnA (QNI29_10530). Then: Isocitrate <=> cis-Aconitate + H2O (R01900, EC 4.2.1.3). Catalysed by aconitate hydratase A / 2-methylisocitrate dehydratase: acnA. Alternatively: Citrate <=> Isocitrate (R01324, EC 4.2.1.3). Catalysed by aconitate hydratase A / 2-methylisocitrate dehydratase: acnA.
(3) Isocitrate <=> 2-Oxoglutarate. Isocitrate + NADP+ <=> Oxalosuccinate + NADPH + H+ (R01899, EC 1.1.1.42). Catalysed by isocitrate dehydrogenase: icd (QNI29_15805). Then: Oxalosuccinate <=> 2-Oxoglutarate + CO2 (R00268, EC 1.1.1.42). Catalysed by isocitrate dehydrogenase: icd. Alternatively: Isocitrate + NADP+ <=> 2-Oxoglutarate + CO2 + NADPH + H+ (R00267, EC 1.1.1.42). Catalysed by isocitrate dehydrogenase: icd.
(4) 2-Oxoglutarate + Enzyme N6-(lipoyl)lysine => [Dihydrolipoyllysine-residue succinyltransferase] S-succinyldihydrolipoyllysine. 2-Oxoglutarate + Thiamin diphosphate <=> 3-Carboxy-1-hydroxypropyl-ThPP + CO2 (R00621, EC 1.2.4.2). Catalysed by 2-oxoglutarate dehydrogenase E1 component: QNI29_03715. Then: 3-Carboxy-1-hydroxypropyl-ThPP + Enzyme N6-(lipoyl)lysine <=> [Dihydrolipoyllysine-residue succinyltransferase] S-succinyldihydrolipoyllysine + Thiamin diphosphate (R03316, EC 1.2.4.2). Catalysed by 2-oxoglutarate dehydrogenase E1 component: QNI29_03715. Alternatively: 2-Oxoglutarate + Enzyme N6-(lipoyl)lysine <=> [Dihydrolipoyllysine-residue succinyltransferase] S-succinyldihydrolipoyllysine + CO2 (R01700, EC 1.2.4.2). Catalysed by 2-oxoglutarate dehydrogenase E1 component: QNI29_03715.
(5) [Dihydrolipoyllysine-residue succinyltransferase] S-succinyldihydrolipoyllysine => Succinyl-CoA + Enzyme N6-(dihydrolipoyl)lysine. Succinyl-CoA + Enzyme N6-(dihydrolipoyl)lysine <=> CoA + [Dihydrolipoyllysine-residue succinyltransferase] S-succinyldihydrolipoyllysine (R02570, EC 2.3.1.61). Catalysed by 2-oxoglutarate dehydrogenase E2 component (dihydrolipoamide succinyltransferase): odhB (QNI29_03720).
(6) Enzyme N6-(dihydrolipoyl)lysine <=> Enzyme N6-(lipoyl)lysine. Enzyme N6-(dihydrolipoyl)lysine + NAD+ <=> Enzyme N6-(lipoyl)lysine + NADH + H+ (R07618, EC 1.8.1.4). Catalysed by dihydrolipoyl dehydrogenase: lpdA (QNI29_09155), QNI29_12955, lpdA (QNI29_14060).
(7) Succinyl-CoA <=> Succinate. ATP + Succinate + CoA <=> ADP + Orthophosphate + Succinyl-CoA (R00405, EC 6.2.1.5). Catalysed by succinyl-CoA synthetase alpha subunit: sucD (QNI29_09900); succinyl-CoA synthetase beta subunit: sucC (QNI29_09895).
(8) Succinate <=> Fumarate. Quinone + Succinate <=> Hydroquinone + Fumarate (R02164, EC 1.3.5.1). Catalysed by succinate dehydrogenase flavoprotein subunit: sdhA (QNI29_15515); succinate dehydrogenase iron-sulfur subunit: sdhB (QNI29_15510); succinate dehydrogenase cytochrome b subunit: QNI29_15520.
(9) Fumarate <=> (S)-Malate. (S)-Malate <=> Fumarate + H2O (R01082, EC 4.2.1.2). Catalysed by fumarate hydratase, class II: fumC (QNI29_04345).
(10) (S)-Malate <=> Oxaloacetate. (S)-Malate + NAD+ <=> Oxaloacetate + NADH + H+ (R00342, EC 1.1.1.37). Catalysed by malate dehydrogenase: mdh (QNI29_15800). Alternatively: (S)-Malate + Quinone <=> Oxaloacetate + Hydroquinone (R00361, EC 1.1.5.4). Catalysed by malate dehydrogenase (quinone): mqo (QNI29_20660).

Valine/isoleucine biosynthesis, pyruvate => valine / 2-oxobutanoate => isoleucine (module M00019, complete in this genome):
(1) Pyruvate <=> (S)-2-Acetolactate. (S)-2-Acetolactate + CO2 <=> 2 Pyruvate (R00226, EC 2.2.1.6). Catalysed by acetolactate synthase I/II/III large subunit: ilvB (QNI29_07950), QNI29_10845, QNI29_13570; acetolactate synthase I/III small subunit: ilvN (QNI29_07945).
(2) (S)-2-Acetolactate <=> 3-Hydroxy-3-methyl-2-oxobutanoic acid (R05071, EC 1.1.1.86). Catalysed by ketol-acid reductoisomerase: ilvC (QNI29_07940).
(3) 3-Hydroxy-3-methyl-2-oxobutanoic acid => (R)-2,3-Dihydroxy-3-methylbutanoate. (R)-2,3-Dihydroxy-3-methylbutanoate + NADP+ <=> 3-Hydroxy-3-methyl-2-oxobutanoic acid + NADPH + H+ (R04440, EC 1.1.1.86). Catalysed by ketol-acid reductoisomerase: ilvC.
- Alternative to steps 2-3: (S)-2-Acetolactate => (R)-2,3-Dihydroxy-3-methylbutanoate. (R)-2,3-Dihydroxy-3-methylbutanoate + NADP+ <=> (S)-2-Acetolactate + NADPH + H+ (R04439, EC 1.1.1.86). Catalysed by ketol-acid reductoisomerase: ilvC.
(4) (R)-2,3-Dihydroxy-3-methylbutanoate <=> 3-Methyl-2-oxobutanoic acid. (R)-2,3-Dihydroxy-3-methylbutanoate <=> 3-Methyl-2-oxobutanoic acid + H2O (R04441, EC 4.2.1.9). Catalysed by dihydroxy-acid dehydratase: ilvD (QNI29_07955).
(5) 3-Methyl-2-oxobutanoic acid <=> L-Valine. L-Valine + 2-Oxoglutarate <=> 3-Methyl-2-oxobutanoic acid + L-Glutamate (R01214, EC 2.6.1.42). Catalysed by branched-chain amino acid aminotransferase: ilvE (QNI29_07960).
(6) New starting compound: 2-Oxobutanoate <=> (S)-2-Aceto-2-hydroxybutanoate. Pyruvate + 2-Oxobutanoate <=> (S)-2-Aceto-2-hydroxybutanoate + CO2 (R08648, EC 2.2.1.6). Catalysed by acetolactate synthase I/II/III large subunit: ilvB, QNI29_10845, QNI29_13570; acetolactate synthase I/III small subunit: ilvN.
(7) (S)-2-Aceto-2-hydroxybutanoate <=> (R)-3-Hydroxy-3-methyl-2-oxopentanoate (R05069, EC 1.1.1.86). Catalysed by ketol-acid reductoisomerase: ilvC.
(8) (R)-3-Hydroxy-3-methyl-2-oxopentanoate => (R)-2,3-Dihydroxy-3-methylpentanoate. (R)-2,3-Dihydroxy-3-methylpentanoate + NADP+ <=> (R)-3-Hydroxy-3-methyl-2-oxopentanoate + NADPH + H+ (R05068, EC 1.1.1.86). Catalysed by ketol-acid reductoisomerase: ilvC.
(9) (R)-2,3-Dihydroxy-3-methylpentanoate <=> (S)-3-Methyl-2-oxopentanoic acid. (R)-2,3-Dihydroxy-3-methylpentanoate <=> (S)-3-Methyl-2-oxopentanoic acid + H2O (R05070, EC 4.2.1.9). Catalysed by dihydroxy-acid dehydratase: ilvD.
(10) (S)-3-Methyl-2-oxopentanoic acid <=> L-Isoleucine. L-Isoleucine + 2-Oxoglutarate <=> (S)-3-Methyl-2-oxopentanoic acid + L-Glutamate (R02199, EC 2.6.1.42). Catalysed by branched-chain amino acid aminotransferase: ilvE.

De novo purine biosynthesis, PRPP + glutamine => IMP (module M00048, complete in this genome):
(1) 5-Phospho-alpha-D-ribose 1-diphosphate + L-Glutamine <=> 5-Phosphoribosylamine. 5-Phosphoribosylamine + Diphosphate + L-Glutamate <=> L-Glutamine + 5-Phospho-alpha-D-ribose 1-diphosphate + H2O (R01072, EC 2.4.2.14). Catalysed by amidophosphoribosyltransferase: purF (QNI29_02000).
(2) 5-Phosphoribosylamine <=> 5'-Phosphoribosylglycinamide. ATP + 5-Phosphoribosylamine + Glycine <=> ADP + Orthophosphate + 5'-Phosphoribosylglycinamide (R04144, EC 6.3.4.13). Catalysed by phosphoribosylamine---glycine ligase: purD (QNI29_02020).
(3) 5'-Phosphoribosylglycinamide <=> 5'-Phosphoribosyl-N-formylglycinamide. 10-Formyltetrahydrofolate + 5'-Phosphoribosylglycinamide <=> Tetrahydrofolate + 5'-Phosphoribosyl-N-formylglycinamide (R04325, EC 2.1.2.2). Catalysed by phosphoribosylglycinamide formyltransferase 1: purN (QNI29_02010).
(4) 5'-Phosphoribosyl-N-formylglycinamide <=> 2-(Formamido)-N1-(5'-phosphoribosyl)acetamidine. ATP + 5'-Phosphoribosyl-N-formylglycinamide + L-Glutamine + H2O <=> ADP + Orthophosphate + 2-(Formamido)-N1-(5'-phosphoribosyl)acetamidine + L-Glutamate (R04463, EC 6.3.5.3). Catalysed by phosphoribosylformylglycinamidine synthase subunit PurS: purS (QNI29_01985); phosphoribosylformylglycinamidine synthase subunit PurQ / glutaminase: purQ (QNI29_01990); phosphoribosylformylglycinamidine synthase subunit PurL: purL (QNI29_01995).
(5) 2-(Formamido)-N1-(5'-phosphoribosyl)acetamidine <=> Aminoimidazole ribotide. ATP + 2-(Formamido)-N1-(5'-phosphoribosyl)acetamidine <=> ADP + Orthophosphate + Aminoimidazole ribotide (R04208, EC 6.3.3.1). Catalysed by phosphoribosylformylglycinamidine cyclo-ligase: purM (QNI29_02005).
(6) Aminoimidazole ribotide <=> 5-Carboxyamino-1-(5-phospho-D-ribosyl)imidazole. ATP + Aminoimidazole ribotide + HCO3- <=> ADP + Orthophosphate + 5-Carboxyamino-1-(5-phospho-D-ribosyl)imidazole (R07404, EC 6.3.4.18). Catalysed by 5-(carboxyamino)imidazole ribonucleotide synthase: purK (QNI29_01975).
(7) 5-Carboxyamino-1-(5-phospho-D-ribosyl)imidazole <=> 1-(5-Phospho-D-ribosyl)-5-amino-4-imidazolecarboxylate (R07405, EC 5.4.99.18). Catalysed by 5-(carboxyamino)imidazole ribonucleotide mutase: purE (QNI29_01970).
(8) 1-(5-Phospho-D-ribosyl)-5-amino-4-imidazolecarboxylate <=> 1-(5'-Phosphoribosyl)-5-amino-4-(N-succinocarboxamide)-imidazole. ATP + 1-(5-Phospho-D-ribosyl)-5-amino-4-imidazolecarboxylate + L-Aspartate <=> ADP + Orthophosphate + 1-(5'-Phosphoribosyl)-5-amino-4-(N-succinocarboxamide)-imidazole (R04591, EC 6.3.2.6). Catalysed by phosphoribosylaminoimidazole-succinocarboxamide synthase: QNI29_01980.
(9) 1-(5'-Phosphoribosyl)-5-amino-4-(N-succinocarboxamide)-imidazole <=> 1-(5'-Phosphoribosyl)-5-amino-4-imidazolecarboxamide. 1-(5'-Phosphoribosyl)-5-amino-4-(N-succinocarboxamide)-imidazole <=> Fumarate + 1-(5'-Phosphoribosyl)-5-amino-4-imidazolecarboxamide (R04559, EC 4.3.2.2). Catalysed by adenylosuccinate lyase: purB (QNI29_01960).
(10) 1-(5'-Phosphoribosyl)-5-amino-4-imidazolecarboxamide <=> 1-(5'-Phosphoribosyl)-5-formamido-4-imidazolecarboxamide. 10-Formyltetrahydrofolate + 1-(5'-Phosphoribosyl)-5-amino-4-imidazolecarboxamide <=> Tetrahydrofolate + 1-(5'-Phosphoribosyl)-5-formamido-4-imidazolecarboxamide (R04560, EC 2.1.2.3). Catalysed by phosphoribosylaminoimidazolecarboxamide formyltransferase / IMP cyclohydrolase: purH (QNI29_02015).
(11) 1-(5'-Phosphoribosyl)-5-formamido-4-imidazolecarboxamide <=> IMP. IMP + H2O <=> 1-(5'-Phosphoribosyl)-5-formamido-4-imidazolecarboxamide (R01127, EC 3.5.4.10). Catalysed by phosphoribosylaminoimidazolecarboxamide formyltransferase / IMP cyclohydrolase: purH.

Glycolysis (Embden-Meyerhof pathway), glucose => pyruvate (module M00001, complete in this genome):
(1) alpha-D-Glucose <=> alpha-D-Glucose 6-phosphate. ATP + alpha-D-Glucose <=> ADP + alpha-D-Glucose 6-phosphate (R01786, EC 2.7.1.2). Catalysed by glucokinase: QNI29_14425.
(2) alpha-D-Glucose 6-phosphate <=> D-Fructose 6-phosphate (R13199, EC 5.3.1.9). Catalysed by glucose-6-phosphate isomerase: QNI29_16810.
(3) D-Fructose 6-phosphate <=> D-Fructose 1,6-bisphosphate. ATP + D-Fructose 6-phosphate <=> ADP + D-Fructose 1,6-bisphosphate (R00756, EC 2.7.1.11). Catalysed by 6-phosphofructokinase 1: pfkA (QNI29_15835).
(4) D-Fructose 1,6-bisphosphate <=> Glycerone phosphate + D-Glyceraldehyde 3-phosphate (R01068, EC 4.1.2.13). Catalysed by fructose-bisphosphate aldolase, class I: QNI29_01880; fructose-bisphosphate aldolase, class II: fba (QNI29_19585).
(5) Glycerone phosphate <=> D-Glyceraldehyde 3-phosphate. D-Glyceraldehyde 3-phosphate <=> Glycerone phosphate (R01015, EC 5.3.1.1). Catalysed by triosephosphate isomerase (TIM): tpiA (QNI29_17665).
(6) D-Glyceraldehyde 3-phosphate <=> 3-Phospho-D-glyceroyl phosphate. D-Glyceraldehyde 3-phosphate + Orthophosphate + NAD+ <=> 3-Phospho-D-glyceroyl phosphate + NADH + H+ (R01061, EC 1.2.1.12, 1.2.1.59). Catalysed by glyceraldehyde 3-phosphate dehydrogenase (phosphorylating): gap (QNI29_17675); glyceraldehyde-3-phosphate dehydrogenase (NAD(P)+) (phosphorylating): QNI29_15750. Alternatively: D-Glyceraldehyde 3-phosphate + Orthophosphate + NADP+ <=> 3-Phospho-D-glyceroyl phosphate + NADPH + H+ (R01063, EC 1.2.1.59). Catalysed by glyceraldehyde-3-phosphate dehydrogenase (NAD(P)+) (phosphorylating): QNI29_15750.
(7) 3-Phospho-D-glyceroyl phosphate <=> 3-Phospho-D-glycerate. ATP + 3-Phospho-D-glycerate <=> ADP + 3-Phospho-D-glyceroyl phosphate (R01512, EC 2.7.2.3). Catalysed by phosphoglycerate kinase: QNI29_17670.
(8) 3-Phospho-D-glycerate <=> 2-Phospho-D-glycerate. 2-Phospho-D-glycerate <=> 3-Phospho-D-glycerate (R01518, EC 5.4.2.11, 5.4.2.12). Catalysed by 2,3-bisphosphoglycerate-dependent phosphoglycerate mutase: QNI29_05915, QNI29_08050; 2,3-bisphosphoglycerate-independent phosphoglycerate mutase: gpmI (QNI29_17660).
(9) 2-Phospho-D-glycerate <=> Phosphoenolpyruvate. 2-Phospho-D-glycerate <=> Phosphoenolpyruvate + H2O (R00658, EC 4.2.1.11). Catalysed by enolase 1/2/3: eno (QNI29_17655).
(10) Phosphoenolpyruvate <=> Pyruvate. ATP + Pyruvate <=> ADP + Phosphoenolpyruvate (R00200, EC 2.7.1.40). Catalysed by pyruvate kinase: pyk (QNI29_15830).

Histidine biosynthesis, PRPP => histidine (module M00026, complete in this genome):
(1) 5-Phospho-alpha-D-ribose 1-diphosphate <=> 1-(5-Phospho-D-ribosyl)-ATP. 1-(5-Phospho-D-ribosyl)-ATP + Diphosphate <=> ATP + 5-Phospho-alpha-D-ribose 1-diphosphate (R01071, EC 2.4.2.17). Catalysed by ATP phosphoribosyltransferase: hisG (QNI29_17795); ATP phosphoribosyltransferase regulatory subunit: QNI29_17800.
(2) 1-(5-Phospho-D-ribosyl)-ATP <=> Phosphoribosyl-AMP. 1-(5-Phospho-D-ribosyl)-ATP + H2O <=> Phosphoribosyl-AMP + Diphosphate (R04035, EC 3.6.1.31). Catalysed by phosphoribosyl-AMP cyclohydrolase / phosphoribosyl-ATP pyrophosphohydrolase: hisIE (QNI29_17765).
(3) Phosphoribosyl-AMP <=> 5-(5-Phospho-D-ribosylaminoformimino)-1-(5-phosphoribosyl)-imidazole-4-carboxamide. Phosphoribosyl-AMP + H2O <=> 5-(5-Phospho-D-ribosylaminoformimino)-1-(5-phosphoribosyl)-imidazole-4-carboxamide (R04037, EC 3.5.4.19). Catalysed by phosphoribosyl-AMP cyclohydrolase / phosphoribosyl-ATP pyrophosphohydrolase: hisIE.
(4) 5-(5-Phospho-D-ribosylaminoformimino)-1-(5-phosphoribosyl)-imidazole-4-carboxamide <=> N-(5'-Phospho-D-1'-ribulosylformimino)-5-amino-1-(5''-phospho-D-ribosyl)-4-imidazolecarboxamide (R04640, EC 5.3.1.16). Catalysed by phosphoribosylformimino-5-aminoimidazole carboxamide ribotide isomerase: hisA (QNI29_17775).
(5) N-(5'-Phospho-D-1'-ribulosylformimino)-5-amino-1-(5''-phospho-D-ribosyl)-4-imidazolecarboxamide <=> D-erythro-1-(Imidazol-4-yl)glycerol 3-phosphate. N-(5'-Phospho-D-1'-ribulosylformimino)-5-amino-1-(5''-phospho-D-ribosyl)-4-imidazolecarboxamide + L-Glutamine <=> D-erythro-1-(Imidazol-4-yl)glycerol 3-phosphate + 1-(5'-Phosphoribosyl)-5-amino-4-imidazolecarboxamide + L-Glutamate (R04558, EC 4.3.2.10). Catalysed by imidazole glycerol-phosphate synthase subunit HisF: hisF (QNI29_17770); imidazole glycerol-phosphate synthase subunit HisH: hisH (QNI29_17780).
